# Cardiolipin Biosynthesis CL(10:0/11:0/15:0/i-15:0) (SMP0597842)

Organism: Rattus norvegicus
Category: Metabolite Pathway / Metabolic
Propagated by homology from SMP0176008

## Description
Cardiolipin (CL) is an important component of the inner mitochondrial membrane where it constitutes about 20% of the total lipid composition. It is essential for the optimal function of numerous enzymes that are involved in mitochondrial energy metabolism (Wikipedia). Cardiolipin biosynthesis occurs mainly in the mitochondria, but there also exists an alternative synthesis route for CDP-diacylglycerol that takes place in the endoplasmic reticulum. This second route may supplement this pathway. All membrane-localized enzymes are coloured dark green in the image. First, dihydroxyacetone phosphate (or glycerone phosphate) from glycolysis is used by the cytosolic enzyme glycerol-3-phosphate dehydrogenase [NAD(+)] to synthesize sn-glycerol 3-phosphate. Second, the mitochondrial outer membrane enzyme glycerol-3-phosphate acyltransferase esterifies an acyl-group to the sn-1 position of sn-glycerol 3-phosphate to form 1-acyl-sn-glycerol 3-phosphate (lysophosphatidic acid or LPA). Third, the enzyme 1-acyl-sn-glycerol-3-phosphate acyltransferase converts LPA into phosphatidic acid (PA or 1,2-diacyl-sn-glycerol 3-phosphate) by esterifying an acyl-group to the sn-2 position of the glycerol backbone. PA is then transferred to the inner mitochondrial membrane to continue cardiolipin synthesis. Fourth, magnesium-dependent phosphatidate cytidylyltransferase catalyzes the conversion of PA into CDP-diacylglycerol. Fifth, CDP-diacylglycerol--glycerol-3-phosphate 3-phosphatidyltransferase synthesizes phosphatidylglycerophosphate (PGP). Sixth, phosphatidylglycerophosphatase and protein-tyrosine phosphatase dephosphorylates PGP to form phosphatidylglycerol (PG). Last, cardiolipin synthase catalyzes the synthesis of cardiolipin by transferring a phosphatidyl group from a second CDP-diacylglycerol to PG. It requires a divalent metal cation cofactor.

## References
PMID 15057822, PMID 22673903, PMID 15489334, PMID 15632090